Path2Models BMID000000142712: Biosynthesis of ansamycins
Organism: Chlamydia trachomatis A/363
1 reaction and 1 gene.
The model assigns no subsystems; reactions are grouped by the KEGG pathway of their KEGG reaction, so a group may be only a fragment of its pathway. Arrows are two-way because the pipeline did not curate directions.

reaction | equation | compartment | EC | gene rule | PMID
sedoheptulose-7-phosphate:D-glyceraldehyde-3-phosphate glycolaldehydetransferase | sedoheptulose 7-phosphate(2-) + 1-deoxy-1-imino-D-erythrose 4-phosphate <-> 3-amino-3-deoxy-D-fructose 6-phosphate + D-ribose 5-phosphate | intracellular | 2.2.1.-, 2.2.1.1 | A363_00811 | -